One subsystem of ARA (lmarmiesse/TIMViz), a genome-scale metabolic model of Arabidopsis thaliana: 8 reactions and 45 genes.

1. 2.7.8.11-RXN
   a CDP-diacylglycerol + myo-inositol -> H+ + 1-phosphatidyl-1D-myo-inositol + CMP  (cytosol)
   Genes: PIS2 or GQT-1556 or PIS1 or PIS2 or GQT-1556 or PIS1

2. 1-PHOSPHATIDYLINOSITOL-KINASE-RXN, EC 2.7.1.67
   1-phosphatidyl-1D-myo-inositol + ATP -> H+ + ADP + a 1-phosphatidyl-1D-myo-inositol 4-phosphate  (cytosol)
   Genes: TOR or AT1G51040 or PI-4KBETA2 or GQT-1674 or GQT-504 or PI-4KBETA1 or ATPI4K ALPHA or TOR or AT1G51040 or PI-4KBETA2 or GQT-1674 or GQT-504 or PI-4KBETA1 or ATPI4K ALPHA

3. 2.7.1.154-RXN
   a 1-phosphatidyl-1D-myo-inositol 4-phosphate + ATP -> H+ + ADP + a 1-phosphatidyl-1D-myo-inositol 3,4-bisphosphate  (cytosol)

4. 2.7.1.68-RXN
   a 1-phosphatidyl-1D-myo-inositol 4-phosphate + ATP -> H+ + ADP + a 1-phosphatidyl-1D-myo-inositol 4,5-bisphosphate  (cytosol)
   Genes: PIPK11 or AT1G60890 or PIP5K2 or AT1G10900 or PIP5K1 or PIP5K5 or PIP5K6 or PIP5K9 or GQT-2574 or GQT-2520 or GQT-2287 or GQT-1409 or GQT-1403 or GQT-1214 or GQT-262 or PIP5K3 or PIP5K4 or PIPK10 or PIPK11 or AT1G60890 or PIP5K2 or AT1G10900 or PIP5K1 or PIP5K5 or PIP5K6 or PIP5K9 or GQT-2574 or GQT-2520 or GQT-2287 or GQT-1409 or GQT-1403 or GQT-1214 or GQT-262 or PIP5K3 or PIP5K4 or PIPK10

5. 2.7.1.153-RXN
   ATP + a 1-phosphatidyl-1D-myo-inositol 4,5-bisphosphate -> H+ + ADP + 1-phosphatidyl-1D-myo-inositol 3,4,5-trisphosphate  (cytosol)

6. 1-PHOSPHATIDYLINOSITOL-3-KINASE-RXN, EC 2.7.1.137
   1-phosphatidyl-1D-myo-inositol + ATP -> H+ + ADP + a 1-phosphatidyl-1D-myo-inositol 3-phosphate  (cytosol)
   Genes: VPS34 or GQT-1674 or TOR

7. 2.7.1.150-RXN
   a 1-phosphatidyl-1D-myo-inositol 3-phosphate + ATP -> 1-phosphatidyl-1D-myo-inositol 3,5-bisphosphate + H+ + ADP  (cytosol)
   Genes: FAB1C or FAB1D or GQT-2801 or GQT-2800 or FAB1A or FAB1B or ATM

8. RXN-10938
   1-phosphatidyl-1D-myo-inositol 3,5-bisphosphate + H2O -> a 1-phosphatidyl-1D-myo-inositol 3-phosphate + pI  (cytosol)
   Genes: ATSAC1B or AT5G20840 or SAC8 or RHD4 or AT3G43220 or AT3G14205 or ATSAC1 or AT1G17340 or GQT-1307

Subsystem: 3-phosphoinositide biosynthesis